bin10.mdl (vicru93/Community-scale-metabolic-modelling-in-AD): Starch and sucrose metabolism
Organism: an organism or community that the file does not name
9 reactions and 16 genes.
The model file names no subsystems; reactions are grouped by the subsystem or pathway that their identifiers have in BiGG, VMH, KEGG or MetaCyc, so a group may be only a fragment of its pathway.

1. maltose glucohydrolase (rxn00022_c0), EC 3.2.1.20
   H2O + Maltose => 2 D-Glucose  (cytosol)
   Genes: bin10.fa_assembly.RAST.CDS.1069 and bin10.fa_assembly.RAST.CDS.1069_mRNA

2. Amylomaltase (maltotetraose) (rxn08127_c0), EC 4.2.1.131, 2.4.1.8, 3.2.1.20, 2.4.1.25
   Maltose + Maltotetraose <=> D-Glucose + Maltopentaose  (cytosol)
   Genes: bin10.fa_assembly.RAST.CDS.1461_mRNA and bin10.fa_assembly.RAST.CDS.1461

3. Amylomaltase (maltopentaose) (rxn08128_c0), EC 4.2.1.131, 2.4.1.8, 3.2.1.20, 2.4.1.25
   Maltose + Maltopentaose <=> D-Glucose + Maltohexaose  (cytosol)
   Genes: bin10.fa_assembly.RAST.CDS.1461_mRNA and bin10.fa_assembly.RAST.CDS.1461

4. alpha,alpha-Trehalose-6-phosphate phosphoglucohydrolase (rxn00606_c0), EC 3.2.1.122, 3.2.1.93
   H2O + Trehalose 6-phosphate <=> D-Glucose + D-glucose-6-phosphate  (cytosol)
   Genes: bin10.fa_assembly.RAST.CDS.1101_mRNA and bin10.fa_assembly.RAST.CDS.1101

5. Amylomaltase (maltotriose) (rxn08126_c0), EC 4.2.1.131, 2.4.1.8, 3.2.1.20, 2.4.1.25
   Maltose + Amylotriose <=> D-Glucose + Maltotetraose  (cytosol)
   Genes: bin10.fa_assembly.RAST.CDS.1461_mRNA and bin10.fa_assembly.RAST.CDS.1461

6. Sucrose 6-phosphate fructohydrolase (rxn02760_c0), EC 3.2.1.26
   H2O + 6-Phosphosucrose <=> D-glucose-6-phosphate + D-Fructose  (cytosol)
   Genes: bin10.fa_assembly.RAST.CDS.1280 and bin10.fa_assembly.RAST.CDS.1280_mRNA

7. ATP:alpha-D-glucose-1-phosphate adenylyltransferase (rxn00695_c0), EC 2.7.7.27
   ATP + Glucose-1-phosphate => PPi + ADPglucose  (cytosol)
   Genes: bin10.fa_assembly.RAST.CDS.1724 and bin10.fa_assembly.RAST.CDS.1723_mRNA and bin10.fa_assembly.RAST.CDS.1724_mRNA and bin10.fa_assembly.RAST.CDS.1723

8. beta-D-Glucose 1-phosphate 1,6-phosphomutase (rxn01967_c0), EC 5.4.2.6
   beta-D-Glucose 1-phosphate <=> beta-D-Glucose 6-phosphate  (cytosol)
   Genes: bin10.fa_assembly.RAST.CDS.1911 and bin10.fa_assembly.RAST.CDS.1911_mRNA

9. CTP:alpha-D-glucose-1-phosphate cytidylyltransferase (rxn00702_c0), EC 2.7.7.33
   CTP + Glucose-1-phosphate => PPi + CDP-glucose  (cytosol)
   Genes: bin10.fa_assembly.RAST.CDS.1658 and bin10.fa_assembly.RAST.CDS.1658_mRNA

Genes: bin10.fa_assembly.RAST.CDS.1069, bin10.fa_assembly.RAST.CDS.1069_mRNA, bin10.fa_assembly.RAST.CDS.1461_mRNA, bin10.fa_assembly.RAST.CDS.1461, bin10.fa_assembly.RAST.CDS.1724, bin10.fa_assembly.RAST.CDS.1723_mRNA, bin10.fa_assembly.RAST.CDS.1724_mRNA, bin10.fa_assembly.RAST.CDS.1723, bin10.fa_assembly.RAST.CDS.1911, bin10.fa_assembly.RAST.CDS.1911_mRNA, bin10.fa_assembly.RAST.CDS.1101_mRNA, bin10.fa_assembly.RAST.CDS.1101, bin10.fa_assembly.RAST.CDS.1280, bin10.fa_assembly.RAST.CDS.1280_mRNA, bin10.fa_assembly.RAST.CDS.1658, bin10.fa_assembly.RAST.CDS.1658_mRNA